Folate biosynthesis in Cutibacterium acnes SK137
Subsystem of 553199.9 (emmamglass/PATHGENN), a genome-scale metabolic model of Cutibacterium acnes SK137. It holds 13 reactions and 15 genes.
The model file names no subsystems; reactions are grouped by the subsystem or pathway that their identifiers have in BiGG, VMH, KEGG or MetaCyc, so a group may be only a fragment of its pathway.
The model names genes by KEGG entries, such as cte:CT1333. These are probably homologs, not this organism's own genes.

- GTP + H2O => PPi + 8-amino-2,12,12-trihydroxy-4,4a,5a,6,9,10,11,11a,12,12a-decahydro-[1,3,2]dioxaphosphinino[4',5':5,6]pyrano[3,2-g]pteridine 2-oxide + H+ in the cytosol. Molybdenum Cofactor Biosynthesis Protein 1 (EC 4.1.99.18), encoded by cte:CT1333 or kpf:IX53_07180 or pcn:TIB1ST10_02580.
- H2O + GTP => Formamidopyrimidine nucleoside triphosphate + H+ in the cytosol. Gtp 8,9-Hydrolase (EC 3.5.4.16), encoded by lte:JMUB4039_1986 or pac:PPA0261.
- H2O + Formamidopyrimidine nucleoside triphosphate <=> Formate + 2,5-Diaminopyrimidine nucleoside triphosphate + H+ in the cytosol. Formamidopyrimidine Nucleoside Triphosphate Amidohydrolase (EC 3.5.4.16), encoded by lte:JMUB4039_1986 or pac:PPA0261.
- 2,5-Diaminopyrimidine nucleoside triphosphate <=> 2,5-Diamino-6-(5'-triphosphoryl-3',4'-trihydroxy-2'-oxopentyl)- amino-4-oxopyrimidine in the cytosol. 2,5-Diaminopyrimidine Nucleoside Triphosphate Mutase (EC 3.5.4.16), encoded by lte:JMUB4039_1986 or pac:PPA0261.
- 2,5-Diamino-6-(5'-triphosphoryl-3',4'-trihydroxy-2'-oxopentyl)- amino-4-oxopyrimidine => 7,8-Dihydroneopterin 3'-triphosphate + H2O in the cytosol. 2-Amino-4-Hydroxy-6-(Erythro-1,2,3-Trihydroxypropyl) Dihydropteridine Triphosphate Hydrolase (EC 3.5.4.16), encoded by lte:JMUB4039_1986 or pac:PPA0261.
- 3 H2O + 7,8-Dihydroneopterin 3'-triphosphate => 3 Phosphate + 2 H+ + Dihydroneopterin in the cytosol. 2-Amino-4-Hydroxy-6-(Erythro-1,2,3-Trihydroxypropyl) Dihydropteridine Triphosphate Phosphohydrolase (Alkaline Optimum) (EC 3.1.3.1), encoded by llm:llmg_1854.
- Dihydroneopterin <=> Glycolaldehyde + 6-hydroxymethyl dihydropterin in the cytosol. Dihydroneopterin Aldolase (EC 4.1.2.25), encoded by xya:ET471_03330 or pac:PPA0272.
- 6-hydroxymethyl dihydropterin + ATP <=> AMP + 2-Amino-4-hydroxy-6-hydroxymethyl-7-8-dihydropteridinediphosphate + 2 H+ in the cytosol. 2-amino-4-hydroxy-6-hydroxymethyldihydropteridine diphosphokinase (EC 2.7.6.3), encoded by pac:PPA0273 or xya:ET471_03330.
- ABEE + 2-Amino-4-hydroxy-6-hydroxymethyl-7-8-dihydropteridinediphosphate => PPi + Dihydropteroate in the cytosol. (2-amino-4-hydroxy-7,8-dihydropteridin-6-yl)methyl-diphosphate:4-aminobenzoate 2-amino-4-hydroxydihydropteridine-6-methenyltransferase (EC 2.5.1.15), encoded by pac:PPA0271.
- Dihydropteroate + ATP + L-Glutamate => Dihydrofolate + ADP + Phosphate + H+ in the cytosol. 7,8-dihydrofolate synthetase (EC 6.3.2.12, 6.3.2.17), encoded by pak:HMPREF0675_3886.
- ABEE + 6-hydroxymethyl dihydropterin <=> H2O + Dihydropteroate in the cytosol. 2-Amino-4-hydroxy-6-hydroxymethyl-7,8-dihydropteridine:4- (EC 2.5.1.15), encoded by pac:PPA0271.
- L-Glutamine + Chorismate <=> L-Glutamate + ADC in the cytosol. Aminodeoxychorismate Synthase (EC 2.6.1.85), encoded by rsa:RSal33209_1025 or rha:RHA1_ro06665 or pac:PPA1976.
- ADC => ABEE + Pyruvate + H+ in the cytosol. Aminodeoxychorismate Lyase (EC 4.1.3.38), encoded by pak:HMPREF0675_5336.